One subsystem of AGORA2 Bacillus subtilis subsp subtilis str NCIB 3610, a genome-scale metabolic model of Bacillus subtilis subsp subtilis str NCIB 3610, version 2.01: 42 reactions and 37 genes.

1. (S)-2-methylbutanoyl-CoA:enzyme N6-(dihydrolipoyl)lysine S-(2-methylbutanoyl)transferase, EC 2.3.1.168
   2-methylbutanoyl-CoA(4-) + dihydrolipoamide ⇌ S-(2-Methylbutanoyl)-dihydrolipoamide + CoA  (cytosol)
   Genes: BS3610_RS13895
   MetaNetX MNXR80058

2. 3-methylbutanoyl-CoA:enzyme N6-(dihydrolipoyl)lysine, EC 2.3.1.168
   dihydrolipoamide + Isovaleryl-CoA ⇌ S-(2-Methylbutanoyl)-dihydrolipoamide + CoA  (cytosol)
   Genes: BS3610_RS13895
   MetaNetX MNXR80105

3. LPAMMBT2, EC 1.2.4.4
   2-Methyl-1-hydroxybutyl-TPP + lipoamide ⇌ S-(2-Methylbutanoyl)-dihydrolipoamide + Thiamine diphosphate  (cytosol)
   Genes: BS3610_RS13905 and BS3610_RS13900
   MetaNetX MNXR80309

4. Branched-chain alpha-keto acid dehydrogenase, E1 component, beta subunit (EC 1.2.4.4)
   3-methyl-2-oxobutanoate + H+ + Thiamine diphosphate → 2-Methyl-1-hydroxypropyl-TPP + CO2  (cytosol)
   Genes: BS3610_RS13900 and BS3610_RS13905
   MetaNetX MNXR75110

5. LPAMMPT, EC 1.2.4.4
   2-Methyl-1-hydroxypropyl-TPP + lipoamide ⇌ S-(2-Methylpropanoyl)-dihydrolipoamide + Thiamine diphosphate  (cytosol)
   Genes: BS3610_RS13900 and BS3610_RS13905
   MetaNetX MNXR80306

6. 2-methylpropanoyl-coa[c]:enzyme N6-(dihydrolipoyl)lysine, EC 2.3.1.168
   dihydrolipoamide + isobutyryl-CoA(4-) ⇌ S-(2-Methylpropanoyl)-dihydrolipoamide + CoA  (cytosol)
   Genes: BS3610_RS13895
   MetaNetX MNXR79575

7. 3 methyl 2 oxopentanoate decarboxylase, EC 1.2.4.4
   3-methyl-2-oxopentanoate + H+ + Thiamine diphosphate → 2-Methyl-1-hydroxybutyl-TPP + CO2  (cytosol)
   Genes: BS3610_RS13900 and BS3610_RS13905
   MetaNetX MNXR80308

8. 4-methyl-2-oxopentanoate decarboxylase, EC 1.2.4.4
   4-methyl-2-oxopentanoate + H+ + Thiamine diphosphate → 3-Methyl-1-hydroxybutyl-TPP + CO2  (cytosol)
   Genes: BS3610_RS13905 and BS3610_RS13900
   MetaNetX MNXR75112

9. LPAMMBT, EC 1.2.4.4
   3-Methyl-1-hydroxybutyl-TPP + lipoamide ⇌ S-(3-Methylbutanoyl)-dihydrolipoamide + Thiamine diphosphate  (cytosol)
   Genes: BS3610_RS13905 and BS3610_RS13900
   MetaNetX MNXR80307

10. (S)-2-Aceto-2-hydroxybutanoate pyruvate-lyase (carboxylating), EC 2.2.1.6
   2-Oxobutanoate + Hydroxy ethyl Thiamin diphosphate ⇌ (S)-2-Aceto-2-hydroxybutanoate + Thiamine diphosphate  (cytosol)
   Genes: 535026.3.3017_7.peg or 535026.3.3018_6.peg
   MetaNetX MNXR79679

11. (S)-2-Aceto-2-hydroxybutanoate isomerase, EC 1.1.1.86, 5.4.99.3
   (S)-2-Aceto-2-hydroxybutanoate ⇌ (R)-3-Hydroxy-3-methyl-2-oxopentanoate  (cytosol)
   Genes: BS3610_RS16130
   MetaNetX MNXR76597

12. (R)-2,3-Dihydroxy-3-methylpentanoate:NADP+ oxidoreductase, EC 1.1.1.86
   (R)-2,3-Dihydroxy-3-methylpentanoate + NADP+ ⇌ (R)-3-Hydroxy-3-methyl-2-oxopentanoate + H+ + NADPH  (cytosol)
   Genes: BS3610_RS16130
   MetaNetX MNXR83171

13. ketol-acid reductoisomerase (2-Acetolactate), EC 1.1.1.86
   (S)-2-Aceto-2-hydroxybutanoate + H+ + NADPH ⇌ (R)-2,3-Dihydroxy-3-methylpentanoate + NADP+  (cytosol)
   Genes: 535026.3.3016.peg

14. Dihydroxy-acid dehydratase (2,3-dihydroxy-3-methylpentanoate), EC 4.2.1.9
   (R)-2,3-Dihydroxy-3-methylpentanoate → 3-methyl-2-oxopentanoate + H2O  (cytosol)
   Genes: 535026.3.2334.peg
   MetaNetX MNXR79704

15. Isoleucine Transaminase, EC 2.6.1.42
   2-Oxoglutarate + L-isoleucine ⇌ 3-methyl-2-oxopentanoate + L-glutamate  (cytosol)
   Genes: 535026.3.244_18.peg or 535026.3.4112_18.peg
   Rhea 24804; KEGG R02199; MetaNetX MNXR96228

16. Leucine Transaminase, EC 2.6.1.42, 2.6.1.6, 2.6.1.67
   2-Oxoglutarate + L-leucine ⇌ 4-methyl-2-oxopentanoate + L-glutamate  (cytosol)
   Genes: 535026.3.244_18.peg or 535026.3.4112_18.peg
   Rhea 18324; KEGG R01090; MetaNetX MNXR96229

17. Valine Transaminase, EC 2.6.1.42, 2.6.1.6
   2-Oxoglutarate + L-valine ⇌ 3-methyl-2-oxobutanoate + L-glutamate  (cytosol)
   Genes: 535026.3.244_18.peg or 535026.3.4112_18.peg
   KEGG R01214; MetaNetX MNXR96230

18. 3-methyl-2-oxobutanoate synthase, EC 2.3.3.13, 4.1.3.12
   3-Carboxy-3-hydroxy-4-methylpentanoate + CoA + H+ ⇌ 3-methyl-2-oxobutanoate + Acetyl-CoA + H2O  (cytosol)
   Genes: 535026.3.3015.peg
   MetaNetX MNXR3135

19. pyruvatethiamin diphosphate acetaldehydetransferase, EC 2.2.1.6
   H+ + Pyruvate + Thiamine diphosphate → CO2 + Hydroxy ethyl Thiamin diphosphate  (cytosol)
   Genes: (BS3610_RS16135 and BS3610_RS16140) or BS3610_RS20245 or (BS3610_RS08880 and BS3610_RS08875)
   MetaNetX MNXR73600

20. 2-Acetolactate pyruvate-lyase (carboxylating), EC 2.2.1.6
   (S)-2-Acetolactate + Thiamine diphosphate ⇌ Hydroxy ethyl Thiamin diphosphate + Pyruvate  (cytosol)
   Genes: 535026.3.3017_7.peg or 535026.3.3018_6.peg
   MetaNetX MNXR70454

21. Lipoamide synthase, EC 1.2.4.1
   S-Acetyldihydrolipoamide + Thiamine diphosphate → Hydroxy ethyl Thiamin diphosphate + lipoamide  (cytosol)
   Genes: BS3610_RS08875 and BS3610_RS08880
   MetaNetX MNXR79609

22. (S)-2-methylbutanoyl-CoA:oxygen 2,3-oxidoreductase, EC 1.3.8.1
   2 2-methylbutanoyl-CoA(4-) + O2 → 2 2-methylcrotonoyl-CoA(4-) + 2 H2O  (cytosol)
   Genes: BS3610_RS18590 or BS3610_RS20850 or BS3610_RS03320 or BS3610_RS13955
   MetaNetX MNXR79601

23. 3-Methylbutanoyl-CoA:(acceptor) 2,3-oxidoreductase, EC 1.3.8.4
   FAD + Isovaleryl-CoA ⇌ 3-methylbut-2-enoyl-CoA(4-) + FADH2  (cytosol)
   Genes: BS3610_RS10810
   MetaNetX MNXR81484

24. Methylcrotonyl-CoA carboxylase ireversible, EC 6.4.1.4
   3-methylbut-2-enoyl-CoA(4-) + ATP + Bicarbonate → trans-3-methylglutaconyl-CoA(5-) + ADP + H+ + phosphate  (cytosol)
   Genes: BS3610_RS10800 and BS3610_RS10780

25. (S)-3-Hydroxy-3-methylglutaryl-CoA hydro-lyase, EC 4.2.1.18
   Hydroxymethylglutaryl-CoA ⇌ trans-3-methylglutaconyl-CoA(5-) + H2O  (cytosol)
   Genes: BS3610_RS10785 or BS3610_RS10200
   MetaNetX MNXR3519

26. acyl-CoA dehydrogenase (Isobutiryl-CoA), EC 1.3.8.1
   2 isobutyryl-CoA(4-) + O2 → 2 2-Methylprop-2-enoyl-CoA + 2 H2O  (cytosol)
   Genes: BS3610_RS20850 or BS3610_RS18590 or BS3610_RS13955 or BS3610_RS03320
   MetaNetX MNXR428

27. dihydroxy-acid dehydratase (2,3-dihydroxy-3-methylbutanoate), EC 4.2.1.9
   (R)-2,3-Dihydroxy-3-methylbutanoate → 3-methyl-2-oxobutanoate + H2O  (cytosol)
   Genes: 535026.3.2334.peg
   MetaNetX MNXR68691

28. 3 hydroxyisobutyrate dehydrogenase, EC 1.1.1.31
   3-hydroxy-2-methylpropanoate + NAD+ → 2-methyl-3-oxopropanoate + H+ + NADH  (cytosol)
   Genes: BS3610_RS05230 or BS3610_RS18600
   MetaNetX MNXR2960

29. methylmalonate-semialdehyde dehydrogenase, EC 1.2.1.27
   2-methyl-3-oxopropanoate + CoA + NAD+ → CO2 + NADH + Propanoyl-CoA  (cytosol)
   Genes: BS3610_RS22185
   MetaNetX MNXR3609

30. (2R,3S)-3-methylmalate:NAD+ oxidoreductase
   D-erythro-3-Methylmalate + NAD+ → 2-Oxobutanoate + CO2 + NADH  (cytosol)
   Genes: 535026.3.3014.peg

31. 3-isopropylmalate dehydrogenase (EC 1.1.1.85)
   3-Carboxy-2-hydroxy-4-methylpentanoate + NAD+ ⇌ 3-Carboxy-4-methyl-2-oxopentanoate + H+ + NADH  (cytosol)
   Genes: 535026.3.3014.peg
   MetaNetX MNXR3132

32. 2-Oxo-4-methyl-3-carboxypentanoate decarboxylation, EC 1.1.1.85
   3-Carboxy-4-methyl-2-oxopentanoate + H+ → 4-methyl-2-oxopentanoate + CO2  (cytosol)
   MetaNetX MNXR3962

33. 3-isopropylmalate dehydratase, EC 4.2.1.33
   3-Carboxy-2-hydroxy-4-methylpentanoate ⇌ 2-Isopropylmaleate + H2O  (cytosol)
   Genes: 535026.3.3012_16.peg or 535026.3.3013_15.peg
   MetaNetX MNXR3134

34. 2-isopropylmalate hydratase, EC 4.2.1.33
   2-Isopropylmaleate + H2O ⇌ 3-Carboxy-3-hydroxy-4-methylpentanoate  (cytosol)
   Genes: 535026.3.3012_16.peg or 535026.3.3013_15.peg
   MetaNetX MNXR3133

35. ketol-acid reductoisomerase (2,3-dihydroxy-3-methylbutanoate), EC 1.1.1.86
   (R)-2,3-Dihydroxy-3-methylbutanoate + NADP+ ⇌ (S)-2-Acetolactate + H+ + NADPH  (cytosol)
   Genes: 535026.3.3016.peg
   MetaNetX MNXR69294

36. (S)-2-Acetolactate isomerase, EC 5.4.99.3, 1.1.1.86
   (S)-2-Acetolactate ⇌ 2-Oxo-3-hydroxyisovalerate  (cytosol)
   Genes: 535026.3.3016.peg
   MetaNetX MNXR74397

37. ketol-acid reductoisomerase (2,3-dihydroxy-3-methylbutanoate), EC 1.1.1.86
   (R)-2,3-Dihydroxy-3-methylbutanoate + NADP+ ⇌ 2-Oxo-3-hydroxyisovalerate + H+ + NADPH  (cytosol)
   Genes: 535026.3.3016.peg
   MetaNetX MNXR74267

38. L-leucine:NAD+ oxidoreductase(deaminating) irreversible
   H2O + L-leucine + NAD+ → 4-methyl-2-oxopentanoate + H+ + NADH + Ammonium  (cytosol)
   Genes: BS3610_RS13920

39. ile-L[c]:nad[c]+ oxidoreductase(deaminating) irreversible
   H2O + L-isoleucine + NAD+ → 3-methyl-2-oxopentanoate + H+ + NADH + Ammonium  (cytosol)
   Genes: BS3610_RS13920

40. 2-Methylacetyl-CoA thiolase, EC 2.3.1.16
   2-methylacetoacetyl-CoA(4-) + CoA → Acetyl-CoA + Propanoyl-CoA  (cytosol)
   Genes: BS3610_RS13965 or (BS3610_RS18595 or BS3610_RS06550)
   MetaNetX MNXR342

41. methylmalonate-semialdehyde dehydrogenase (malonic semialdehyde), EC 1.2.1.27
   CoA + 3-oxopropanoate + NAD+ → Acetyl-CoA + CO2 + NADH  (cytosol)
   Genes: BS3610_RS22185
   MetaNetX MNXR3607

42. 3-oxoacid CoA-transferase (Succinyl-CoA: acetoacetate), EC 2.8.3.5
   Acetoacetate + Succinyl-CoA → Acetoacetyl-CoA + Succinate  (cytosol)
   Genes: BS3610_RS21785 or BS3610_RS21790

Subsystem: Valine, leucine, and isoleucine metabolism